One subsystem of Pseudomonas_SEED_model (YongNie-PKU/GSMM-models), a genome-scale metabolic model of an organism or community that the file does not name: 6 reactions and 7 genes.
The model file names no subsystems; reactions are grouped by the subsystem or pathway that their identifiers have in BiGG, VMH, KEGG or MetaCyc, so a group may be only a fragment of its pathway.

- H2O + Inositol 1-phosphate -> Phosphate + L-Inositol in the cytosol_0. 1D myo Inositol 1 phosphate phosphohydrolase (EC 3.1.3.25), encoded by ENSB:FsG4GiF5XG-KOMW.
- H2O + 1-Phosphatidyl-1D-myo-inositol 3,4-bisphosphate <-> Phosphate + H+ + 1-Phosphatidyl-1D-myo-inositol 3-phosphate in the cytosol_0. 1-phosphatidyl-1D-myo-inositol-3,4-bisphosphate 4-phosphohydrolase (EC 3.1.3.66), encoded by ENSB:FkU317Ie6MfkBYH.
- H2O + Inositol 3,4-bisphosphate <-> Phosphate + 2 H+ + Inositol 3-phosphate in the cytosol_0. D-myo-Inositol-3,4-bisphosphate 4-phosphohydrolase (EC 3.1.3.66), encoded by ENSB:FkU317Ie6MfkBYH.
- H2O + Phytate <-> Phosphate + H+ + Inositol 1,2,3,5,6-pentakisphosphate in the cytosol_0. myo inositol hexakisphosphate 4 phosphohydrolase (EC 3.1.3.26, 3.1.3.62), encoded by ENSB:MV1HDJXlTkvQQnI or ENSB:ZUaccOiPuVajnGN or ENSB:IyW07gcYPskfYU2 or ENSB:-1UOv9p_lGNE7uZ.
- H2O + Inositol 4-phosphate -> Phosphate + L-Inositol in the cytosol_0. 1D myo Inositol 4 phosphate phosphohydrolase (EC 3.1.3.25), encoded by ENSB:FsG4GiF5XG-KOMW.
- ATP + Ins(1,4,5)P3 <-> ADP + Inositol 1,3,4,5-tetrakisphosphate in the cytosol_0. ATP:1D-myo-inositol-1,4,5-trisphosphate 3-phosphotransferase (EC 2.7.1.127), encoded by ENSB:7HNQXaFMOg8-HRU.

Subsystem: Inositol phosphate metabolism